SRR9275557.asm1 (Gibbons-Lab/2021_microbiome_course_data): Carbohydrate Metabolism
Organism: an organism or community that the file does not name
5 reactions and 2 genes.
The model file names no subsystems; reactions are grouped by the subsystem or pathway that their identifiers have in BiGG, VMH, KEGG or MetaCyc, so a group may be only a fragment of its pathway.

reaction | equation | compartment | EC | gene rule | PMID
GLCE: Alpha-D-Glucose 1-epimerase | D-Glucose <=> Beta-D-Glucose | cytosol | - | - | -
GLCBPP: ATP D-glucose 6-phosphotransferase | ATP + Beta-D-Glucose => ADP + Beta D glucose 6 phosphate + H+ | cytosol | - | k141_17_80 | -
HEX1_1: Hexokinase (D-glucose:ATP) | ATP + D-Glucose => ADP + D-Glucose 6-phosphate + H+ | cytosol | - | k141_17_80 | -
HEX7_1: Hexokinase (D-fructose:ATP) | ATP + D-Fructose => ADP + D-Fructose 6-phosphate + H+ | cytosol | - | k141_42_11 | -
RBK2: Ribokinase reversible | ATP + D-Ribose => ADP + Alpha-D-Ribose 5-phosphate + H+ | cytosol | - | k141_42_11 | -